Pathway: Lipoic acid metabolism - Buchnera aphidicola W106 (Myzus persicae)
KEGG pathway bapw00785
Organism: Buchnera aphidicola W106 (Myzus persicae) (Prokaryotes > Bacteria > Enterobacteria > Buchnera)
Genes are placed on KEGG's reference pathway by orthology. The organism may not use every step.
Class: Metabolism > Metabolism of cofactors and vitamins

Pyruvate oxidation, pyruvate => acetyl-CoA (module M00307, complete in this genome)
(1) Pyruvate + Thiamin diphosphate => 2-(alpha-Hydroxyethyl)thiamine diphosphate. Pyruvate + Thiamin diphosphate <=> 2-(alpha-Hydroxyethyl)thiamine diphosphate + CO2 (R00014, EC 1.2.4.1). Catalysed by pyruvate dehydrogenase E1 component: acee (BUMPW106_CDS00390).
(2) 2-(alpha-Hydroxyethyl)thiamine diphosphate + Enzyme N6-(lipoyl)lysine <=> [Dihydrolipoyllysine-residue acetyltransferase] S-acetyldihydrolipoyllysine + Thiamin diphosphate (R03270, EC 1.2.4.1). Catalysed by pyruvate dehydrogenase E1 component: acee.
(3) [Dihydrolipoyllysine-residue acetyltransferase] S-acetyldihydrolipoyllysine => Acetyl-CoA + Enzyme N6-(dihydrolipoyl)lysine. Acetyl-CoA + Enzyme N6-(dihydrolipoyl)lysine <=> CoA + [Dihydrolipoyllysine-residue acetyltransferase] S-acetyldihydrolipoyllysine (R02569, EC 2.3.1.12). Catalysed by pyruvate dehydrogenase E2 component (dihydrolipoyllysine-residue acetyltransferase): acef (BUMPW106_CDS00389).
* Alternative to steps 1-3: Pyruvate => Acetyl-CoA. Pyruvate + CoA + NAD+ <=> Acetyl-CoA + CO2 + NADH + H+ (R00209, EC 1.2.1.104). Catalysed by pyruvate dehydrogenase E1 component: acee; dihydrolipoyl dehydrogenase: lpda (BUMPW106_CDS00388); pyruvate dehydrogenase E2 component (dihydrolipoyllysine-residue acetyltransferase): acef.
(4) Enzyme N6-(dihydrolipoyl)lysine <=> Enzyme N6-(lipoyl)lysine. Enzyme N6-(dihydrolipoyl)lysine + NAD+ <=> Enzyme N6-(lipoyl)lysine + NADH + H+ (R07618, EC 1.8.1.4). Catalysed by dihydrolipoyl dehydrogenase: lpda.

Lipoic acid biosynthesis, plants and bacteria, octanoyl-ACP => dihydrolipoyl-E2/H (module M00881, complete in this genome)
(1) Octanoyl-[acp] => [Lipoyl-carrier protein E2]-N6-octanoyl-L-lysine. Octanoyl-[acp] + Lipoyl-carrier protein E2 <=> [Lipoyl-carrier protein E2]-N6-octanoyl-L-lysine + Acyl-carrier protein (R12427, EC 2.3.1.181). Catalysed by lipoyl(octanoyl) transferase: lipb (BUMPW106_CDS00328).
(2) [Lipoyl-carrier protein E2]-N6-octanoyl-L-lysine => Enzyme N6-(dihydrolipoyl)lysine. [Lipoyl-carrier protein E2]-N6-octanoyl-L-lysine + [Fe-S] cluster scaffold protein carrying a [4Fe-4S]2+ cluster + 2 S-Adenosyl-L-methionine + 2 Reduced [2Fe-2S] ferredoxin + 8 H+ <=> Enzyme N6-(dihydrolipoyl)lysine + [Fe-S] cluster scaffold protein + 2 Hydrogen sulfide + 4 Fe2+ + 2 L-Methionine + 2 5'-Deoxyadenosine + 2 Oxidized [2Fe-2S] ferredoxin (R12423, EC 2.8.1.8). Catalysed by lipoyl synthase: lipa (BUMPW106_CDS00327).
(3) From the substrate of step 1: Octanoyl-[acp] => [Glycine cleavage system H]-N6-octanoyl-L-lysine. Octanoyl-[acp] + Glycine cleavage system H <=> [Glycine cleavage system H]-N6-octanoyl-L-lysine + Acyl-carrier protein (R12428, EC 2.3.1.181). Catalysed by lipoyl(octanoyl) transferase: lipb.
(4) [Glycine cleavage system H]-N6-octanoyl-L-lysine => Dihydrolipoylprotein. [Glycine cleavage system H]-N6-octanoyl-L-lysine + [Fe-S] cluster scaffold protein carrying a [4Fe-4S]2+ cluster + 2 S-Adenosyl-L-methionine + 2 Reduced [2Fe-2S] ferredoxin + 8 H+ <=> Dihydrolipoylprotein + [Fe-S] cluster scaffold protein + 2 Hydrogen sulfide + 4 Fe2+ + 2 L-Methionine + 2 5'-Deoxyadenosine + 2 Oxidized [2Fe-2S] ferredoxin (R12424, EC 2.8.1.8). Catalysed by lipoyl synthase: lipa.

Further reactions
* Dihydrolipoylprotein <=> Lipoylprotein. Dihydrolipoylprotein + NAD+ <=> Lipoylprotein + NADH + H+ (R03815, EC 1.8.1.4). Catalysed by dihydrolipoyl dehydrogenase: lpda.
* 2-Oxoglutarate + Thiamin diphosphate => 3-Carboxy-1-hydroxypropyl-ThPP. 2-Oxoglutarate + Thiamin diphosphate <=> 3-Carboxy-1-hydroxypropyl-ThPP + CO2 (R00621, EC 1.2.4.2). Catalysed by 2-oxoglutarate dehydrogenase E1 component: suca (BUMPW106_CDS00294).
* 3-Carboxy-1-hydroxypropyl-ThPP + Enzyme N6-(lipoyl)lysine <=> [Dihydrolipoyllysine-residue succinyltransferase] S-succinyldihydrolipoyllysine + Thiamin diphosphate (R03316, EC 1.2.4.2). Catalysed by 2-oxoglutarate dehydrogenase E1 component: suca.
* [Dihydrolipoyllysine-residue succinyltransferase] S-glutaryldihydrolipoyllysine => Enzyme N6-(dihydrolipoyl)lysine + Glutaryl-CoA. Glutaryl-CoA + Enzyme N6-(dihydrolipoyl)lysine <=> CoA + [Dihydrolipoyllysine-residue succinyltransferase] S-glutaryldihydrolipoyllysine (R02571, EC 2.3.1.61). Catalysed by 2-oxoglutarate dehydrogenase E2 component (dihydrolipoamide succinyltransferase): sucb (BUMPW106_CDS00293).
* [Dihydrolipoyllysine-residue succinyltransferase] S-succinyldihydrolipoyllysine => Succinyl-CoA + Enzyme N6-(dihydrolipoyl)lysine. Succinyl-CoA + Enzyme N6-(dihydrolipoyl)lysine <=> CoA + [Dihydrolipoyllysine-residue succinyltransferase] S-succinyldihydrolipoyllysine (R02570, EC 2.3.1.61). Catalysed by 2-oxoglutarate dehydrogenase E2 component (dihydrolipoamide succinyltransferase): sucb.

Modules complete in this genome
* Pyruvate oxidation, pyruvate => acetyl-CoA (M00307)
* Lipoic acid biosynthesis, plants and bacteria, octanoyl-ACP => dihydrolipoyl-E2/H (M00881)
